iRJ1321_auto (svooss/iSO1949_N_oceanica-GEM): Carbohydrate metabolism: Butanoate metabolism
Organism: an organism or community that the file does not name
4 reactions and 13 genes.

1. L-2-hydroxyglutarate dehydrogenase, EC 1.1.99.2
   Flavin adenine dinucleotide + (S)-2-Hydroxyglutarate <=> 2-Oxoglutarate + FADH2  (mitochondrion)
   Genes: Naga_100011g73

2. 3-hydroxybutyrate dehydrogenase, EC 1.1.1.30
   NAD+ + (R)-3-Hydroxybutanoate <=> H+ + Reduced nicotinamide adenine dinucleotide + Acetoacetate  (cytoplasm)
   Genes: Naga_100039g13 or Naga_100643g2 or Naga_100073g11

3. butanol synthase, EC 1.1.1.-
   H+ + Reduced nicotinamide adenine dinucleotide + Butanal => NAD+ + 1-Butanol  (cytoplasm)
   Genes: Naga_100002g151 or Naga_100049g35 or Naga_101811g1 or Naga_102303g1 or Naga_102381g1 or Naga_102909g1 or Naga_103117g1 or Naga_100061g29 or Naga_100017g10

4. butanol synthase (NADPH), EC 1.1.1.-
   H+ + Reduced nicotinamide adenine dinucleotide phosphate + Butanal => NADP+ + 1-Butanol  (cytoplasm)
   Genes: Naga_100017g10

Genes: Naga_100011g73, Naga_100039g13, Naga_100643g2, Naga_100073g11, Naga_100002g151, Naga_100049g35, Naga_101811g1, Naga_102303g1, Naga_102381g1, Naga_102909g1, Naga_103117g1, Naga_100061g29, Naga_100017g10